SRR9275455.asm1 (Gibbons-Lab/2021_microbiome_course_data): Fatty Acid Degradation
Organism: an organism or community that the file does not name
3 reactions and 7 genes.
The model file names no subsystems; reactions are grouped by the subsystem or pathway that their identifiers have in BiGG, VMH, KEGG or MetaCyc, so a group may be only a fragment of its pathway.

1. Fatty acid  CoA ligase  tetradecanoate
   ATP + CoA + Tetradecanoate (n-C14:0) → AMP + Diphosphate + Tetradecanoyl-CoA (n-C14:0CoA)  (cytosol)
   Genes: k141_0_7 or k141_13_17 or k141_18_15 or k141_38_48 or k141_47_82

2. 3 hydroxyacyl CoA dehydratase  3 hydroxybutanoyl CoA
   (S)-3-Hydroxybutanoyl-CoA ⇌ (R)-3-Hydroxybutyryl-CoA  (cytosol)
   Genes: k141_31_91

3. R hydroxy acyl CoA thioesterase  C40
   (R)-3-Hydroxybutyryl-CoA + H2O → (R)-3-Hydroxybutanoate + CoA + H+  (cytosol)
   Genes: k141_30_48

Genes: k141_0_7, k141_13_17, k141_18_15, k141_38_48, k141_47_82, k141_31_91, k141_30_48